One subsystem of EMBL GEMs Prevotella multisaccharivorax DSM 17128, a genome-scale metabolic model of Prevotella multisaccharivorax DSM 17128: 3 reactions and 2 genes.
The model file names no subsystems; reactions are grouped by the subsystem or pathway that their identifiers have in BiGG, VMH, KEGG or MetaCyc, so a group may be only a fragment of its pathway.

- 499 H2O + Starch n=1200 repeat units (300 repeat units amylose, 900 repeat units amylopectin, corresponds to potatoe starch) => 100 D-Glucose + 100 Maltose + 300 Maltotriose in the extracellular space. Starch hydrolysis by alpha-1,4-amylase and alpha-1,6 pullulanase, encoded by WP_007575231.1 and WP_007575241.1.
- 199 H2O + Amylose (n=300 repeat units, alpha-1,4-glc) => 100 D-Glucose + 100 Maltose in the extracellular space. Amylose hydrolysis by alpha-1,4-amylase, encoded by WP_007575241.1.
- 399 H2O + Pullulan (n=1200 repeat units, alpha-1,4 and alph-1,6 bounds) => 400 Maltotriose in the extracellular space. Pullulane hydrolysis by alpha-1,6 pullulanase and ?, encoded by WP_007575231.1.

Subsystem: Starch metabolism